AGORA2 Staphylococcus epidermidis VCU041: Vitamin B6 metabolism
Organism: Staphylococcus epidermidis VCU041
7 reactions and 10 genes.

1. 2-(Acetamidomethylene)succinate amidohydrolase (deaminating,decarboxylating) (2ACAMSUCCAH)
   2-(Acetamidomethylene)succinate + 2 H2O + H+ → Acetate + CO2 + Ammonium + Succinic semialdehyde  (cytosol)
   Genes: EQW00_RS07275 [WP_001832789.1]

2. 4-Hydroxy-L-threonine synthase (4HTHRS), EC 4.2.3.1
   H2O + O-Phospho-4-hydroxy-L-threonine → 4-Hydroxy-L-threonine + phosphate  (cytosol)
   Genes: thrC [WP_002456539.1] or SEVCU041_RS04380

3. Erythronate 4-phosphate (4per) dehydrogenase (PERD), EC 1.1.1.290
   4-Phospho-D-erythronate + NAD+ ⇌ H+ + NADH + 2-Oxo-3-hydroxy-4-phosphobutanoate  (cytosol)
   Genes: 904320.3.2322_4.peg or 904320.3.2446_4.peg

4. Pyridoxine biosynthesis glutamine amidotransferase (PLPS), EC 2.4.2.-
   Glyceraldehyde 3-phosphate + L-glutamine + D-ribulose 5-phosphate(2-) → L-glutamate + 3 H2O + H+ + phosphate + Pyridoxal 5-phosphate  (cytosol)
   Genes: SEVCU041_RS01455 or SEVCU041_RS01450

5. Pyridoxamine Kinase (PYDAMK), EC 2.7.1.35
   ATP + Pyridoxamine → ADP + H+ + Pyridoxamine 5-phosphate  (cytosol)
   Genes: thrB [WP_002456538.1] or SEVCU041_RS04385

6. Pyridoxal Kinase (PYDXK), EC 2.7.1.35
   ATP + Pyridoxal → ADP + H+ + Pyridoxal 5-phosphate  (cytosol)
   Genes: 904320.3.1170_12.peg

7. Pyridoxine Kinase (PYDXNK), EC 2.7.1.35
   ATP + Pyridoxine → ADP + H+ + Pyridoxine 5-phosphate  (cytosol)
   Genes: thrB [WP_002456538.1] or SEVCU041_RS04385